One subsystem of AGORA2 Aeromonas hydrophila 187, a genome-scale metabolic model of Aeromonas hydrophila 187, version 2.01: 17 reactions and 20 genes.

- Maltose + maltotriose => D-glucose + Maltotetraose in the cytosol. Amylomaltase (maltotriose) (EC 2.4.1.25), encoded by F880_RS0103755. MetaNetX MNXR94163.
- H2O + alpha-Methyl-D-glucoside <=> D-glucose + methanol in the cytosol. beta-glucosidase (methyl-alpha-D-glucoside) (EC 3.2.1.21), encoded by F880_RS0115985 or F880_RS0102590. MetaNetX MNXR94312.
- H2O + beta-Methylglucoside <=> D-glucose + methanol in the cytosol. beta-glucosidase (EC 3.2.1.21), encoded by F880_RS0102590 or F880_RS0115985. MetaNetX MNXR94313.
- 2 Sucrose <=> 1F-beta-D-Fructosylsucrose + D-glucose in the cytosol. Sucrose:sucrose 1F-beta-D-fructosyltransferase, encoded by F880_RS0101565 or WP_017781287.1.
- Maltose + Maltotetraose => D-glucose + maltopentaose in the cytosol. Amylomaltase (maltotetraose) (EC 2.4.1.25), encoded by F880_RS0103755. MetaNetX MNXR94164.
- Maltose + maltopentaose => D-glucose + Maltohexaose in the cytosol. Amylomaltase (maltopentaose) (EC 2.4.1.25), encoded by F880_RS0103755. MetaNetX MNXR94165.
- Maltose + Maltohexaose => D-glucose + maltoheptaose in the cytosol. Amylomaltase (maltohexaose) (EC 2.4.1.25), encoded by F880_RS0103755. MetaNetX MNXR94166.
- cellobiose + H2O => 2 D-glucose in the cytosol. 1,4-beta-D-Glucan glucohydrolase (EC 3.2.1.21), encoded by F880_RS0102590 or F880_RS0115985. MetaNetX MNXR6106.
- ATP + cellobiose => 6-Phospho-beta-D-glucosyl-(1,4)-D-glucose + ADP + H+ in the cytosol. beta-glucoside kinase, cellobiose kinase, encoded by F880_RS0115305. MetaNetX MNXR26477.
- H2O + Sucrose 6-phosphate => D-Fructose + D-Glucose 6-phosphate in the cytosol. beta-fructofuranosidase (EC 3.2.1.26), no gene assigned. MetaNetX MNXR82862.
- ADP alpha-D-glucoside(2-) => ADP + Glycogen + H+ in the cytosol. glycogen synthase (ADPGlc) (EC 2.4.1.21), encoded by F880_RS0111785. MetaNetX MNXR80378.
- Glycogen + phosphate => D-Glucose 1-phosphate in the cytosol. glycogen phosphorylase, encoded by F880_RS0112920 or WP_017782656.1. MetaNetX MNXR93939.
- 3-Phospho-D-glyceroyl phosphate + D-Glucose 1-phosphate <=> 3-Phospho-D-glycerate + Alpha-D-Glucose 1,6-bisphosphate in the cytosol. 3 phospho D glyceroyl phosphate alpha D glucose 1 phosphate 6 phosphotransferase, encoded by F880_RS0115070. MetaNetX MNXR33785.
- H2O + Maltose => 2 D-glucose in the cytosol. Alpha-Glucosidase (EC 3.2.1.20), encoded by WP_017781932.1 or (F880_RS0101275 or WP_017781240.1). KEGG R00028; MetaNetX MNXR101350.
- H2O + Maltose 6-phosphate => D-Glucose 6-phosphate + D-glucose in the cytosol. maltose-6-phosphate hydrolase (EC 3.2.1.122), encoded by F880_RS0117740. MetaNetX MNXR93691.
- Acetyl-CoA + Maltose <=> Acetyl-maltose + CoA in the cytosol. maltose O-acetyltransferase (EC 2.3.1.79), encoded by WP_017782261.1 or F880_RS0109675 or WP_017782473.1 or WP_017783760.1. MetaNetX MNXR3392.
- H2O + alpha,alpha-Trehalose 6-phosphate => D-Glucose 6-phosphate + D-glucose in the cytosol. trehalose-6-phosphate hydrolase (EC 3.2.1.93), encoded by F880_RS0111685 or F880_RS0104200. MetaNetX MNXR93690.

Subsystem: Starch and sucrose metabolism